Ubiquinone and other terpenoid-quinone biosynthesis in Campylobacter jejuni jejuni 81-176
Subsystem of AGORA 1.03 Campylobacter jejuni jejuni 81-176, a genome-scale metabolic model of Campylobacter jejuni jejuni 81-176. It holds 19 reactions and 1 gene.

- chorismate => 4-hydroxybenzoate + pyruvate in the cytosol. Chorismate pyruvate lyase (EC 4.1.3.40), no gene assigned.
- 4-hydroxybenzoate + all-trans-Octaprenyl diphosphate => 3-Octaprenyl-4-hydroxybenzoate + Diphosphate in the cytosol. Hydroxybenzoate octaprenyltransferase (EC 2.5.1.39), no gene assigned.
- 3-Octaprenyl-4-hydroxybenzoate + H+ => 2-Octaprenylphenol + CO2 in the cytosol. Octaprenyl-hydroxybenzoate decarboxylase (EC 4.1.1.98), no gene assigned.
- 2-Octaprenylphenol + 2 ATP + 3 H2O + NAD+ => 2-Octaprenyl-6-hydroxyphenol + 2 ADP + 3 H+ + NADH + 2 phosphate in the cytosol. 2-Octaprenylphenol hydroxylase (anaerobic), no gene assigned.
- 2-Octaprenyl-6-hydroxyphenol + S-Adenosyl-L-methionine => 2-Octaprenyl-6-methoxyphenol + S-Adenosyl-L-homocysteine + H+ in the cytosol. 2-octaprenyl-6-hydroxyphenol methylase (EC 2.1.1.222), no gene assigned.
- 2-Octaprenyl-6-methoxyphenol + 2 ATP + 3 H2O + NAD+ => 2-Octaprenyl-6-methoxy-1,4-benzoquinol + 2 ADP + 3 H+ + NADH + 2 phosphate in the cytosol. 2-octaprenyl-6-methoxyphenol hydroxylase (anaerobic), no gene assigned.
- 2-Octaprenyl-6-methoxy-1,4-benzoquinol + S-Adenosyl-L-methionine => 2-Octaprenyl-3-methyl-6-methoxy- 1,4-benzoquinol + S-Adenosyl-L-homocysteine + H+ in the cytosol. 2-Octaprenyl-6-methoxy-benzoquinol methylase (EC 2.1.1.201), no gene assigned.
- 2-Octaprenyl-3-methyl-6-methoxy- 1,4-benzoquinol + 2 ATP + 3 H2O + NAD+ => 2-Octaprenyl-3-methyl-5-hydroxy-6-methoxy-1,4-benzoquinol + 2 ADP + 3 H+ + NADH + 2 phosphate in the cytosol. 2-Octaprenyl-3-methyl-6-methoxy-1,4-benzoquinol hydroxylase (anaerobic), no gene assigned.
- 2-Octaprenyl-3-methyl-5-hydroxy-6-methoxy-1,4-benzoquinol + S-Adenosyl-L-methionine => S-Adenosyl-L-homocysteine + H+ + Ubiquinol-8 in the cytosol. 3-Dimethylubiquinonol 3-methyltransferase (EC 2.1.1.64), no gene assigned.
- S-Adenosyl-L-homocysteine + H+ + Menaquinone 7 => 2-Demethylmenaquinone 7 + S-Adenosyl-L-methionine in the cytosol. S-adenosylmethione:2-demthylmenaquinone methyltransferase (menaquinone 7), reversed, no gene assigned.
- 2-Demethylmenaquinone 7 + CO2 + NADH + Diphosphate => 1,4-Dihydroxy-2-naphthoate + all-trans-Heptaprenyl diphosphate + NAD+ in the cytosol. 1,4-dihydroxy-2-naphthoate polyprenyltransferase, no gene assigned.
- 1,4-Dihydroxy-2-naphthoate + H+ + all-trans-Octaprenyl diphosphate => 2-Demethylmenaquinol 8 + CO2 + Diphosphate in the cytosol. 1,4-dihydroxy-2-naphthoate octaprenyltransferase (EC 2.5.1.74), no gene assigned.
- 2-Demethylmenaquinone 8 + S-Adenosyl-L-methionine <=> S-Adenosyl-L-homocysteine + H+ + Menaquinone 8 in the cytosol. S-adenosylmethione:2-demthylmenaquinone methyltransferase (menaquinone 8), encoded by 6666666.58933.peg.367.
- S-Adenosyl-L-methionine + Demethylphylloquinone <=> S-Adenosyl-L-homocysteine + H+ + phylloquinone in the cytosol. 2-heptaprenyl-1,4-naphthoquinone methyltransferase (EC 2.1.1.163), encoded by 6666666.58933.peg.367 or 6666666.58933.peg.367.
- 2-Oxoglutarate + H+ + Isochorismate <=> 2-Succinyl-6-hydroxy-2,4-cyclohexadiene-1-carboxylate + CO2 + pyruvate in the cytosol. 2 succinyl 6 hydroxy 2 4 cyclohexadiene 1 carboxylate synthase, no gene assigned.
- 2-Succinyl-6-hydroxy-2,4-cyclohexadiene-1-carboxylate => H2O + o-Succinylbenzoate in the cytosol. O-succinylbenzoate-CoA synthase (EC 4.2.1.113), no gene assigned.
- ATP + CoA + o-Succinylbenzoate => AMP + Diphosphate + O-Succinylbenzoyl-CoA in the cytosol. o-succinylbenzoate-CoA ligase (EC 6.2.1.26), no gene assigned.
- O-Succinylbenzoyl-CoA => CoA + 1,4-Dihydroxy-2-naphthoate in the cytosol. naphthoate synthase (EC 4.1.3.36), no gene assigned.
- chorismate <=> Isochorismate in the cytosol. isochorismate synthase (EC 5.4.4.2), no gene assigned.